One subsystem of Lactobacillus gasseri 224-1 (Tjmoutinho/Lactobacillus), a genome-scale metabolic model of Lactobacillus gasseri: 8 reactions and 5 genes.
The model file names no subsystems; reactions are grouped by the subsystem or pathway that their identifiers have in BiGG, VMH, KEGG or MetaCyc, so a group may be only a fragment of its pathway.

- NADP + 5-10-Methylenetetrahydrofolate ⇌ NADPH + 5-10-Methenyltetrahydrofolate in the cytosol. 5,10-methylenetetrahydrofolate:NADP+ oxidoreductase (EC 1.5.1.5), encoded by 679196_._3_._peg_._227 and 679196_._3_._peg_._227.
- H2O + 5-10-Methenyltetrahydrofolate ⇌ H+ + 10-Formyltetrahydrofolate in the cytosol. 5,10-Methenyltetrahydrofolate 5-hydrolase(decyclizing) (EC 3.5.4.9), encoded by 679196_._3_._peg_._1541 or (679196_._3_._peg_._227 and 679196_._3_._peg_._227).
- ATP + Formate + Tetrahydrofolate ⇌ ADP + Phosphate + 10-Formyltetrahydrofolate in the cytosol. Formate:tetrahydrofolate ligase (ADP-forming) (EC 6.3.4.3), encoded by 679196_._3_._peg_._1541.
- L-Glutamate + 5-Formyltetrahydrofolate ⇌ H+ + Tetrahydrofolate + N-Formyl-L-glutamate in the cytosol. 5-Formyltetrahydrofolate:L-glutamate N-formiminotransferase (EC 2.1.2.5), encoded by 679196_._3_._peg_._213.
- NADP + Tetrahydrofolate ⇌ NADPH + H+ + Dihydrofolate in the cytosol. 5,6,7,8-Tetrahydrofolate:NADP+ oxidoreductase (EC 1.5.1.3), encoded by 679196_._3_._peg_._127.
- NADP + Dihydrofolate ⇌ NADPH + H+ + Folate in the cytosol. Dihydrofolate:NADP+ oxidoreductase (EC 1.5.1.3), encoded by 679196_._3_._peg_._127.
- ATP + 5-Formyltetrahydrofolate → ADP + Phosphate + 5-10-Methenyltetrahydrofolate in the cytosol. 5-Formyltetrahydrofolate cyclo-ligase (ADP-forming) (EC 6.3.3.2), encoded by 679196_._3_._peg_._694.
- NADH + H+ + 5-10-Methylenetetrahydrofolate → NAD + 5-Methyltetrahydrofolate in the cytosol. 5-methyltetrahydrofolate:NAD+ oxidoreductase (EC 1.5.1.20), no gene assigned.

Genes: 679196_._3_._peg_._227, 679196_._3_._peg_._213, 679196_._3_._peg_._1541, 679196_._3_._peg_._694, 679196_._3_._peg_._127

Subsystem: One carbon pool by folate